Prevotella copri CB7, DSM 18205 (cgj-tang/MAMBO_MCMC_run): Nucleotide interconversion
Organism: Segatella copri DSM 18205
16 reactions and 20 genes.
The model file names no subsystems; reactions are grouped by the subsystem or pathway that their identifiers have in BiGG, VMH, KEGG or MetaCyc, so a group may be only a fragment of its pathway.

1. 2,3-Cyclic UMP 3-nucleotidohydrolase (23PDE2), EC 3.1.4.16
   2',3'-cyclic UMP(1-) + Water → 3'-UMP(2-) + proton  (cytosol)
   Genes: 0000000.0.peg.2175 or 0000000.0.peg.3001

2. 2,3-Cyclic CMP 3-nucleotidohydrolase (23PDE4), EC 3.1.4.16
   2,3-Cyclic CMP + Water → 3-cmp + proton  (cytosol)
   Genes: 0000000.0.peg.2175 or 0000000.0.peg.3001

3. 2,3-Cyclic AMP 3-nucleotidohydrolase (23PDE7), EC 3.1.4.16
   2,3-Cyclic AMP + Water → 3'-AMP(2-) + proton  (cytosol)
   Genes: 0000000.0.peg.2175 or 0000000.0.peg.3001

4. 2,3-Cyclic GMP 3-nucleotidohydrolase (23PDE9), EC 3.1.4.16
   2,3-Cyclic GMP + Water → 3-GMP + proton  (cytosol)
   Genes: 0000000.0.peg.2175 or 0000000.0.peg.3001

5. adenylate kinase (dTTP) (ADK10)
   AMP + dTTP ⇌ ADP + dTDP  (cytosol)
   Genes: 537011.5.peg.1705 or 537011.5.peg.4855

6. adenylate kinase (dUTP) (ADK11)
   AMP + dUTP ⇌ ADP + dUDP  (cytosol)
   Genes: 537011.5.peg.1705 or 537011.5.peg.4855

7. ATP:dUMP phosphotransferase (URIDK3), EC 3.2.1.18
   ATP + dUMP ⇌ ADP + dUDP  (cytosol)
   Genes: 0000000.0.peg.4072 or 0000000.0.peg.606

8. adenylate kinase (CTP) (ADK5)
   AMP + CTP ⇌ ADP + CDP  (cytosol)
   Genes: 537011.5.peg.1705 or 537011.5.peg.4855

9. adenylate kinase (dATP) (ADK7)
   AMP + dATP ⇌ ADP + dADP  (cytosol)
   Genes: 537011.5.peg.1705 or 537011.5.peg.4855

10. ATP:AMP phosphotransferase Purine metabolism EC:2.7.4.11 (r0345)
   ATP + dAMP(2-) ⇌ ADP + dADP  (cytosol)
   Genes: 0000000.0.peg.1705 or 0000000.0.peg.4855

11. adenylate kinase (dCTP) (ADK8)
   AMP + dCTP ⇌ ADP + dCDP  (cytosol)
   Genes: 537011.5.peg.1705 or 537011.5.peg.4855

12. adenylate kinase (dGTP) (ADK9)
   AMP + dGTP ⇌ ADP + dGDP  (cytosol)
   Genes: 537011.5.peg.1705 or 537011.5.peg.4855

13. ITPcytidine 5-phosphotransferase (CYTDK3), EC 2.7.4.14
   Cytidine + ITP(3-) → CMP + proton + IDP(3-)  (cytosol)
   Genes: 0000000.0.peg.263 or 0000000.0.peg.289 or 0000000.0.peg.3992 or 0000000.0.peg.4018

14. UTPcytidine 5-phosphotransferase (CYTDK4), EC 2.7.1.48
   Cytidine + UTP → CMP + proton + UDP  (cytosol)
   Genes: 0000000.0.peg.1951 or 0000000.0.peg.3589 or 0000000.0.peg.4291 or 0000000.0.peg.89

15. Uridine triphosphate:AMP phosphotransferase (UTPATPT), EC 2.7.4.10
   AMP + UTP ⇌ ADP + UDP  (cytosol)
   Genes: 537011.5.peg.1705 or 537011.5.peg.4855

16. ATP:deoxyguanosine 5-phosphotransferase Purine metabolism EC:2.7.1.113 (r0456)
   ATP + Deoxyguanosine → ADP + dGMP + proton  (cytosol)
   Genes: (0000000.0.peg.1117 and 0000000.0.peg.1118) or (0000000.0.peg.1117 and 0000000.0.peg.1118) or (0000000.0.peg.2812 and 0000000.0.peg.2813) or (0000000.0.peg.2812 and 0000000.0.peg.2813)